AGORA 1.03 Prevotella denticola DSM20614: Thiamine metabolism
Organism: Prevotella denticola DSM20614
6 reactions and 6 genes.

- ATP + Thiamin → AMP + H+ + Thiamine diphosphate in the cytosol. Thiamin Pyrophosphokinase (Ec 2.7.6.2), encoded by g.207238.CDS.2504.
- H2O + Thiamin → 4-Amino-5-hydroxymethyl-2-methylpyrimidine + 4-Methyl-5-(2-hydroxyethyl)-thiazole + H+ in the cytosol. thiaminase (EC 3.5.99.2), encoded by g.207238.CDS.567 or g.207238.CDS.253.
- 4-Amino-5-hydroxymethyl-2-methylpyrimidine + ATP → 4-Amino-2-methyl-5-phosphomethylpyrimidine + ADP + H+ in the cytosol. hydroxymethylpyrimidine kinase (ATP) (EC 2.7.1.49), encoded by g.207238.CDS.1768.
- 4-Amino-2-methyl-5-phosphomethylpyrimidine + ATP → 2-Methyl-4-amino-5-hydroxymethylpyrimidine diphosphate + ADP in the cytosol. phosphomethylpyrimidine kinase (EC 2.7.4.7), encoded by g.207238.CDS.1768.
- 2-Methyl-4-amino-5-hydroxymethylpyrimidine diphosphate + 4-Methyl-5-(2-phosphoethyl)-thiazole + H+ → Diphosphate + Thiamin monophosphate in the cytosol. thiamine-phosphate diphosphorylase (EC 2.5.1.3), encoded by g.207238.CDS.2576.
- ATP + Thiamin monophosphate → ADP + Thiamine diphosphate in the cytosol. thiamine-phosphate kinase (EC 2.7.4.16), encoded by g.207238.CDS.742.